One subsystem of KBase model GCF_000027165.1, a genome-scale metabolic model of Streptococcus mitis B6: 15 reactions and 8 genes.
The model file names no subsystems; reactions are grouped by the subsystem or pathway that their identifiers have in BiGG, VMH, KEGG or MetaCyc, so a group may be only a fragment of its pathway.

1. 5,6,7,8-tetrahydrobiopterin:NAD+ oxidoreductase, EC 1.5.1.34, 1.6.99.7
   NADH + H+ + Dihydrobiopterin <-> NAD + Tetrahydrobiopterin  (cytosol)
   Genes: smi_1578
   KEGG R01793

2. 5,6,7,8-tetrahydrobiopterin:NADP+ oxidoreductase, EC 1.5.1.34
   NADPH + H+ + Dihydrobiopterin <-> NADP + Tetrahydrobiopterin  (cytosol)
   Genes: smi_1578
   KEGG R01794

3. chorismate:L-glutamine aminotransferase, EC 2.6.1.85
   L-Glutamine + Chorismate <-> L-Glutamate + ADC  (cytosol)
   Genes: smi_0542 or smi_0542 or smi_1481
   KEGG R01716

4. 7,8-dihydropteroate:L-glutamate ligase (ADP-forming), EC 6.3.2.12, 6.3.2.17
   ATP + L-Glutamate + Dihydropteroate -> ADP + Phosphate + H+ + Dihydrofolate  (cytosol)
   Genes: smi_1917 and smi_0280
   KEGG R02237

5. Tetrahydrofolate:L-glutamate gamma-ligase (ADP-forming), EC 6.3.2.17
   ATP + L-Glutamate + Tetrahydrofolate -> ADP + Phosphate + H+ + THF-L-glutamate  (cytosol)
   Genes: smi_1917 and smi_0280
   KEGG R00942

6. 4-amino-4-deoxychorismate pyruvate-lyase, EC 4.1.3.38
   ADC -> Pyruvate + H+ + ABEE  (cytosol)
   Genes: smi_1481
   KEGG R05553

7. 2-amino-4-hydroxy-6-hydroxymethyl-7,8-dihydropteridine-diphosphate:4-aminobenzoate 2-amino-4-hydroxydihydropteridine-6-methenyltransferase, EC 2.5.1.15
   ABEE + 2-Amino-4-hydroxy-6-hydroxymethyl-7-8-dihydropteridinediphosphate -> PPi + H+ + Dihydropteroate  (cytosol)
   Genes: smi_0279
   KEGG R03067

8. 2-amino-4-hydroxy-6-hydroxymethyl-7,8-dihydropteridine:4-aminobenzoate 2-amino-4-hydroxydihydropteridine-6-methenyltransferase, EC 2.5.1.15
   ABEE + 6-hydroxymethyl dihydropterin <-> H2O + Dihydropteroate  (cytosol)
   Genes: smi_0279
   KEGG R03066

9. GTP 8,9-hydrolase, EC 3.5.4.16
   H2O + GTP -> Formamidopyrimidine nucleoside triphosphate  (cytosol)
   Genes: smi_0281
   KEGG R00428

10. formamidopyrimidine nucleoside triphosphate amidohydrolase, EC 3.5.4.16
   H2O + Formamidopyrimidine nucleoside triphosphate <-> Formate + H+ + 2,5-Diaminopyrimidine nucleoside triphosphate  (cytosol)
   Genes: smi_0281
   KEGG R05046

11. 2,5-Diaminopyrimidine nucleoside triphosphate mutase, EC 3.5.4.16
   2,5-Diaminopyrimidine nucleoside triphosphate <-> 2,5-Diamino-6-(5'-triphosphoryl-3',4'-trihydroxy-2'-oxopentyl)- amino-4-oxopyrimidine  (cytosol)
   Genes: smi_0281
   KEGG R05048

12. 2-Amino-4-hydroxy-6-(erythro-1,2,3-trihydroxypropyl) dihydropteridine triphosphate hydrolase, EC 3.5.4.16
   2,5-Diamino-6-(5'-triphosphoryl-3',4'-trihydroxy-2'-oxopentyl)- amino-4-oxopyrimidine -> H2O + 7,8-Dihydroneopterin 3'-triphosphate  (cytosol)
   Genes: smi_0281
   KEGG R04639

13. 2-Amino-4-hydroxy-6-(erythro-1,2,3-trihydroxypropyl) dihydropteridine triphosphate phosphohydrolase (alkaline optimum), EC 3.1.3.1
   3 H2O + 7,8-Dihydroneopterin 3'-triphosphate -> 3 Phosphate + 3 H+ + Dihydroneopterin  (cytosol)
   KEGG R04620

14. 2-amino-4-hydroxy-6-(D-erythro-1,2,3-trihydroxypropyl)-7,8-dihydropteridine glycolaldehyde-lyase, EC 4.1.2.25
   Dihydroneopterin <-> Glycolaldehyde + 6-hydroxymethyl dihydropterin  (cytosol)
   Genes: smi_0282
   KEGG R03504

15. ATP:2-amino-4-hydroxy-6-hydroxymethyl-7,8-dihydropteridine 6'-pyrophosphotransferase, EC 2.7.6.3
   ATP + 6-hydroxymethyl dihydropterin <-> AMP + H+ + 2-Amino-4-hydroxy-6-hydroxymethyl-7-8-dihydropteridinediphosphate  (cytosol)
   Genes: smi_0282
   KEGG R03503

Subsystem: Folate biosynthesis